# Butanoate metabolism - Listeria monocytogenes J1-220 (serotype 4b)
KEGG pathway lmoz00650
Organism: Listeria monocytogenes J1-220 (serotype 4b) (Prokaryotes > Bacteria > Bacilli > Listeria)
Projected from a reference pathway through KEGG orthologs, so not all of it need apply to this organism.
Only part of this genome's gene assignments is listed here.
Class: Metabolism > Carbohydrate metabolism

GABA (gamma-Aminobutyrate) shunt (module M00027, partly present):
1) L-Glutamate => 4-Aminobutanoate. L-Glutamate <=> 4-Aminobutanoate + CO2 (R00261, EC 4.1.1.15). Catalysed by glutamate decarboxylase: LM1816_13975, LM1816_17065.
2) 4-Aminobutanoate <=> Succinate semialdehyde. Reaction R01648 or R10178.
3) Succinate semialdehyde => Succinate. Succinate semialdehyde + NAD+ + H2O <=> Succinate + NADH + H+ (R00713, EC 1.2.1.16). Catalysed by succinate-semialdehyde dehydrogenase / glutarate-semialdehyde dehydrogenase: LM1816_11112. Alternatively: Succinate semialdehyde + NADP+ + H2O <=> Succinate + NADPH + H+ (R00714, EC 1.2.1.16, 1.2.1.79). Catalysed by succinate-semialdehyde dehydrogenase / glutarate-semialdehyde dehydrogenase: LM1816_11112.

Further reactions:
  Acetyl-CoA <=> Acetoacetyl-CoA. 2 Acetyl-CoA <=> CoA + Acetoacetyl-CoA (R00238, EC 2.3.1.9). Catalysed by acetyl-CoA C-acetyltransferase: LM1816_05925.
  Acetoacetyl-CoA + Acetyl-CoA => (S)-3-Hydroxy-3-methylglutaryl-CoA. (S)-3-Hydroxy-3-methylglutaryl-CoA + CoA <=> Acetyl-CoA + H2O + Acetoacetyl-CoA (R01978, EC 2.3.3.10). Catalysed by hydroxymethylglutaryl-CoA synthase: LM1816_05930.
  Pyruvate => Acetyl-CoA. Acetyl-CoA + Formate <=> CoA + Pyruvate (R00212, EC 2.3.1.54). Catalysed by formate C-acetyltransferase: pflB (LM1816_12917), pflB (LM1816_17455).
  Pyruvate => (S)-2-Acetolactate. (S)-2-Acetolactate + CO2 <=> 2 Pyruvate (R00226, EC 2.2.1.6). Catalysed by acetolactate synthase I/II/III large subunit: ilvB (LM1816_12142), alsS (LM1816_12267); acetolactate synthase I/III small subunit: ilvN (LM1816_12147).
  (S)-2-Acetolactate => (R)-Acetoin. (S)-2-Acetolactate <=> (R)-Acetoin + CO2 (R02948, EC 4.1.1.5). Catalysed by acetolactate decarboxylase: budA (LM1816_12187).
  Pyruvate => Acetyl-CoA. 2 Reduced ferredoxin + Acetyl-CoA + CO2 + 2 H+ <=> 2 Oxidized ferredoxin + Pyruvate + CoA (R01196, EC 1.2.7.1). Catalysed by pyruvate-ferredoxin/flavodoxin oxidoreductase: nifJ (LM1816_16325).
  Butanal => Butanoyl-CoA. Butanal + CoA + NAD+ <=> Butanoyl-CoA + NADH + H+ (R01172, EC 1.2.1.10). Catalysed by acetaldehyde dehydrogenase (acetylating): LM1816_08323; acetaldehyde dehydrogenase / alcohol dehydrogenase: adhE (LM1816_17620).
  Butanoyl-CoA <=> Butanoylphosphate. Butanoyl-CoA + Orthophosphate <=> CoA + Butanoylphosphate (R01174, EC 2.3.1.19). Catalysed by phosphate butyryltransferase: LM1816_17765.
  Butanoic acid <=> Butanoylphosphate. ATP + Butanoic acid <=> ADP + Butanoylphosphate (R01688, EC 2.7.2.7). Catalysed by butyrate kinase: LM1816_17760.
